Rhodosporidium toruloides-GEM_v1.3.0 (ranaabarghout/kinGEMs): Transport (part 3 of 8)
Organism: Rhodotorula toruloides NP11
1567 reactions and 129 genes.
The model file names no subsystems; reactions are grouped by the subsystem or pathway that their identifiers have in BiGG, VMH, KEGG or MetaCyc, so a group may be only a fragment of its pathway.

443. r_3606_reverse
   sn-glycero-3-phosphocholine [cytoplasm] -> sn-glycero-3-phosphocholine [cell envelope]

444. sn-glycero-3-phosphocholine transport, cell envelope-cytoplasm (r_3606)
   sn-glycero-3-phosphocholine [cell envelope] -> sn-glycero-3-phosphocholine [cytoplasm]
   Note: Modeling reaction required for intercellular transport, gene unknown

445. glycerol transport (r_1171)
   glycerol [extracellular] + H+ [extracellular] -> glycerol [cytoplasm] + H+ [cytoplasm]
   Genes: RHTO_03685 or RHTO_03825
   Note: Included by getModelFromHomology

446. glycerol transport via channel (r_1172)
   glycerol [cytoplasm] -> glycerol [extracellular]
   Genes: RHTO_03090
   Note: Included by getModelFromHomology

447. r_3597_reverse
   glycerol [cytoplasm] -> glycerol [lipid particle]

448. glycerol transport, lipid particle-cytoplasm (r_3597)
   glycerol [lipid particle] -> glycerol [cytoplasm]
   Note: Modeling reaction required for intercellular transport, gene unknown

449. glycine transport (r_1173)
   H+ [extracellular] + L-glycine [extracellular] -> H+ [cytoplasm] + L-glycine [cytoplasm]
   Genes: RHTO_00393 or RHTO_00398 or RHTO_01079 or RHTO_01344 or RHTO_01346 or RHTO_02350 or RHTO_03793 or RHTO_07341 or RHTO_07825 or RHTO_07915
   Note: Included by getModelFromHomology

450. glycine transport (r_1811)
   L-glycine [cytoplasm] -> L-glycine [mitochondrion]
   Note: Modeling reaction required for intercellular transport, gene unknown

451. r_1811_reverse
   L-glycine [mitochondrion] -> L-glycine [cytoplasm]

452. r_1173_reverse
   H+ [cytoplasm] + L-glycine [cytoplasm] -> H+ [extracellular] + L-glycine [extracellular]
   Genes: RHTO_00393 or RHTO_00398 or RHTO_01079 or RHTO_01344 or RHTO_01346 or RHTO_02350 or RHTO_03793 or RHTO_07341 or RHTO_07825 or RHTO_07915

453. guanine transport (r_1176)
   guanine [extracellular] + H+ [extracellular] -> guanine [cytoplasm] + H+ [cytoplasm]
   Genes: RHTO_07997
   Note: Identified from homology to Yarrowia lipolytica

454. guanine transport (r_1819)
   guanine [cytoplasm] -> guanine [mitochondrion]
   Note: Modeling reaction required for intercellular transport, gene unknown

455. r_1819_reverse
   guanine [mitochondrion] -> guanine [cytoplasm]

456. r_1176_reverse
   guanine [cytoplasm] + H+ [cytoplasm] -> guanine [extracellular] + H+ [extracellular]
   Genes: RHTO_07997

457. isopentenyl diphosphate transport (r_1182)
   isopentenyl diphosphate [cytoplasm] -> isopentenyl diphosphate [mitochondrion]
   Note: Modeling reaction required for intercellular transport, gene unknown

458. r_1182_reverse
   isopentenyl diphosphate [mitochondrion] -> isopentenyl diphosphate [cytoplasm]

459. L-arganine transport (r_1184)
   H+ [extracellular] + L-arginine [extracellular] -> H+ [cytoplasm] + L-arginine [cytoplasm]
   Genes: RHTO_00393 or RHTO_00398 or RHTO_01079 or RHTO_01344 or RHTO_01346 or RHTO_02350 or RHTO_03793 or RHTO_07341 or RHTO_07825 or RHTO_07913 or RHTO_07915
   Note: Included by getModelFromHomology

460. L-arganine transport (r_1185)
   H+ [vacuole] + L-arginine [cytoplasm] -> H+ [cytoplasm] + L-arginine [vacuole]
   Genes: RHTO_02539
   Note: Included by getModelFromHomology

461. Probable vacuolar amino acid transporter YPQ3 (PQ-loop repeat-containing protein 3) (Protein RTC2) (Restriction of telomere capping protein 2) (r_4161)
   L-arginine [vacuole] -> L-arginine [cytoplasm]
   Genes: RHTO_02539
   Note: Included by getModelFromHomology

462. arginine transport (r_1657)
   H+ [cytoplasm] + L-arginine [cytoplasm] -> H+ [mitochondrion] + L-arginine [mitochondrion]
   Note: Modeling reaction required for intercellular transport, gene unknown

463. r_1184_reverse
   H+ [cytoplasm] + L-arginine [cytoplasm] -> H+ [extracellular] + L-arginine [extracellular]
   Genes: RHTO_00393 or RHTO_00398 or RHTO_01079 or RHTO_01344 or RHTO_01346 or RHTO_02350 or RHTO_03793 or RHTO_07341 or RHTO_07825 or RHTO_07913 or RHTO_07915

464. r_4161_reverse
   L-arginine [cytoplasm] -> L-arginine [vacuole]
   Genes: RHTO_02539

465. L-asparagine transport (r_1186)
   H+ [extracellular] + L-asparagine [extracellular] -> H+ [cytoplasm] + L-asparagine [cytoplasm]
   Genes: RHTO_00393 or RHTO_00398 or RHTO_01079 or RHTO_01344 or RHTO_01346 or RHTO_02350 or RHTO_07341 or RHTO_07825 or RHTO_07915
   Note: Included by getModelFromHomology

466. L-asparagine transport (r_1187)
   H+ [vacuole] + L-asparagine [cytoplasm] -> H+ [cytoplasm] + L-asparagine [vacuole]
   Genes: RHTO_05155
   Note: Identified from homology to Yarrowia lipolytica

467. asparagine transport (r_1658)
   L-asparagine [cytoplasm] -> L-asparagine [mitochondrion]
   Note: Modeling reaction required for intercellular transport, gene unknown

468. r_1186_reverse
   H+ [cytoplasm] + L-asparagine [cytoplasm] -> H+ [extracellular] + L-asparagine [extracellular]
   Genes: RHTO_00393 or RHTO_00398 or RHTO_01079 or RHTO_01344 or RHTO_01346 or RHTO_02350 or RHTO_07341 or RHTO_07825 or RHTO_07915

469. L-cystine transport (r_1192)
   H+ [extracellular] + L-cysteine [extracellular] -> H+ [cytoplasm] + L-cysteine [cytoplasm]
   Genes: RHTO_00393 or RHTO_00398 or RHTO_01079 or RHTO_01344 or RHTO_01346 or RHTO_02350 or RHTO_07341 or RHTO_07825 or RHTO_07915
   Note: Included by getModelFromHomology

470. r_1192_reverse
   H+ [cytoplasm] + L-cysteine [cytoplasm] -> H+ [extracellular] + L-cysteine [extracellular]
   Genes: RHTO_00393 or RHTO_00398 or RHTO_01079 or RHTO_01344 or RHTO_01346 or RHTO_02350 or RHTO_07341 or RHTO_07825 or RHTO_07915

471. L-glutamine transport (r_1197)
   H+ [vacuole] + L-glutamine [cytoplasm] -> H+ [cytoplasm] + L-glutamine [vacuole]
   Genes: RHTO_05155
   Note: Identified from homology to Yarrowia lipolytica

472. L-glutamine transport (r_1199)
   H+ [extracellular] + L-glutamine [extracellular] -> H+ [cytoplasm] + L-glutamine [cytoplasm]
   Genes: RHTO_00393 or RHTO_00398 or RHTO_01079 or RHTO_01344 or RHTO_01346 or RHTO_02350 or RHTO_07341 or RHTO_07825 or RHTO_07915
   Note: Included by getModelFromHomology

473. L-glutamine transport (r_1892)
   L-glutamine [cytoplasm] -> L-glutamine [nucleus]
   Note: Modeling reaction required for intercellular transport, gene unknown

474. r_1892_reverse
   L-glutamine [nucleus] -> L-glutamine [cytoplasm]

475. r_1199_reverse
   H+ [cytoplasm] + L-glutamine [cytoplasm] -> H+ [extracellular] + L-glutamine [extracellular]
   Genes: RHTO_00393 or RHTO_00398 or RHTO_01079 or RHTO_01344 or RHTO_01346 or RHTO_02350 or RHTO_07341 or RHTO_07825 or RHTO_07915

476. L-histidine transport, vacuolar (r_1200)
   H+ [vacuole] + L-histidine [cytoplasm] -> H+ [cytoplasm] + L-histidine [vacuole]
   Genes: RHTO_02539 or RHTO_07727
   Note: Included by getModelFromHomology

477. Probable vacuolar amino acid transporter YPQ3 (PQ-loop repeat-containing protein 3) (Protein RTC2) (Restriction of telomere capping protein 2) (r_4162)
   L-histidine [vacuole] -> L-histidine [cytoplasm]
   Genes: RHTO_02539
   Note: Included by getModelFromHomology

478. L-histidine transport, mitochondrial (r_1837)
   L-histidine [cytoplasm] -> L-histidine [mitochondrion]
   Note: Modeling reaction required for intercellular transport, gene unknown

479. r_1201_reverse
   H+ [cytoplasm] + L-histidine [cytoplasm] -> H+ [extracellular] + L-histidine [extracellular]
   Genes: RHTO_00393 or RHTO_00398 or RHTO_01079 or RHTO_01344 or RHTO_01346 or RHTO_02350 or RHTO_07341 or RHTO_07825 or RHTO_07915

480. L-histidine transport (r_1201)
   H+ [extracellular] + L-histidine [extracellular] -> H+ [cytoplasm] + L-histidine [cytoplasm]
   Genes: RHTO_00393 or RHTO_00398 or RHTO_01079 or RHTO_01344 or RHTO_01346 or RHTO_02350 or RHTO_07341 or RHTO_07825 or RHTO_07915
   Note: Included by getModelFromHomology

481. r_4162_reverse
   L-histidine [cytoplasm] -> L-histidine [vacuole]
   Genes: RHTO_02539

482. L-leucine transport, vacuoluar (r_1209)
   H+ [vacuole] + L-leucine [cytoplasm] -> H+ [cytoplasm] + L-leucine [vacuole]
   Genes: RHTO_05155
   Note: Identified from homology to Yarrowia lipolytica

483. L-leucine transport (r_1211)
   H+ [extracellular] + L-leucine [extracellular] -> H+ [cytoplasm] + L-leucine [cytoplasm]
   Genes: RHTO_00393 or RHTO_00398 or RHTO_01079 or RHTO_01344 or RHTO_01346 or RHTO_02350 or RHTO_07341 or RHTO_07825 or RHTO_07915
   Note: Included by getModelFromHomology

484. r_1208_reverse
   L-leucine [cytoplasm] -> L-leucine [vacuole]
   Genes: RHTO_06993

485. r_1211_reverse
   H+ [cytoplasm] + L-leucine [cytoplasm] -> H+ [extracellular] + L-leucine [extracellular]
   Genes: RHTO_00393 or RHTO_00398 or RHTO_01079 or RHTO_01344 or RHTO_01346 or RHTO_02350 or RHTO_07341 or RHTO_07825 or RHTO_07915

486. L-phenylalanine transport (r_1215)
   H+ [extracellular] + L-phenylalanine [extracellular] -> H+ [cytoplasm] + L-phenylalanine [cytoplasm]
   Genes: RHTO_00393 or RHTO_00398 or RHTO_01079 or RHTO_01344 or RHTO_01346 or RHTO_02350 or RHTO_07341 or RHTO_07825 or RHTO_07915
   Note: Included by getModelFromHomology

487. phenylalanine transport (r_2004)
   L-phenylalanine [cytoplasm] -> L-phenylalanine [mitochondrion]
   Note: Modeling reaction required for intercellular transport, gene unknown

488. r_1215_reverse
   H+ [cytoplasm] + L-phenylalanine [cytoplasm] -> H+ [extracellular] + L-phenylalanine [extracellular]
   Genes: RHTO_00393 or RHTO_00398 or RHTO_01079 or RHTO_01344 or RHTO_01346 or RHTO_02350 or RHTO_07341 or RHTO_07825 or RHTO_07915

489. L-proline transport (r_1216)
   H+ [extracellular] + L-proline [extracellular] -> H+ [cytoplasm] + L-proline [cytoplasm]
   Genes: RHTO_00393 or RHTO_00398 or RHTO_01079 or RHTO_01344 or RHTO_01346 or RHTO_02350 or RHTO_03793 or RHTO_07341 or RHTO_07825 or RHTO_07915
   Note: Included by getModelFromHomology

490. L-proline transport (r_1905)
   L-proline [cytoplasm] -> L-proline [mitochondrion]
   Note: Modeling reaction required for intercellular transport, gene unknown

491. r_1905_reverse
   L-proline [mitochondrion] -> L-proline [cytoplasm]

492. r_1216_reverse
   H+ [cytoplasm] + L-proline [cytoplasm] -> H+ [extracellular] + L-proline [extracellular]
   Genes: RHTO_00393 or RHTO_00398 or RHTO_01079 or RHTO_01344 or RHTO_01346 or RHTO_02350 or RHTO_03793 or RHTO_07341 or RHTO_07825 or RHTO_07915

493. L-serine transport (r_1217)
   H+ [extracellular] + L-serine [extracellular] -> H+ [cytoplasm] + L-serine [cytoplasm]
   Genes: RHTO_00393 or RHTO_00398 or RHTO_01079 or RHTO_01344 or RHTO_01346 or RHTO_02350 or RHTO_06394 or RHTO_07341 or RHTO_07825 or RHTO_07915
   Note: Included by getModelFromHomology

494. L-serine transport (r_1907)
   L-serine [cytoplasm] -> L-serine [endoplasmic reticulum]
   Note: Modeling reaction required for intercellular transport, gene unknown

495. r_1907_reverse
   L-serine [endoplasmic reticulum] -> L-serine [cytoplasm]

496. serine transport (r_2045)
   L-serine [cytoplasm] -> L-serine [mitochondrion]
   Note: Modeling reaction required for intercellular transport, gene unknown

497. r_2045_reverse
   L-serine [mitochondrion] -> L-serine [cytoplasm]

498. L-serine transport, cytoplasm-ER membrane (r_3545)
   L-serine [cytoplasm] -> L-serine [endoplasmic reticulum membrane]
   Note: Modeling reaction required for intercellular transport, gene unknown

499. r_3545_reverse
   L-serine [endoplasmic reticulum membrane] -> L-serine [cytoplasm]

500. r_1217_reverse
   H+ [cytoplasm] + L-serine [cytoplasm] -> H+ [extracellular] + L-serine [extracellular]
   Genes: RHTO_00393 or RHTO_00398 or RHTO_01079 or RHTO_01344 or RHTO_01346 or RHTO_02350 or RHTO_06394 or RHTO_07341 or RHTO_07825 or RHTO_07915

501. L-threonine transport (r_1218)
   H+ [extracellular] + L-threonine [extracellular] -> H+ [cytoplasm] + L-threonine [cytoplasm]
   Genes: RHTO_00393 or RHTO_00398 or RHTO_01079 or RHTO_01344 or RHTO_01346 or RHTO_02350 or RHTO_07341 or RHTO_07825 or RHTO_07915
   Note: Included by getModelFromHomology

502. threonine transport (r_2072)
   L-threonine [cytoplasm] -> L-threonine [mitochondrion]
   Note: Modeling reaction required for intercellular transport, gene unknown

503. r_1218_reverse
   H+ [cytoplasm] + L-threonine [cytoplasm] -> H+ [extracellular] + L-threonine [extracellular]
   Genes: RHTO_00393 or RHTO_00398 or RHTO_01079 or RHTO_01344 or RHTO_01346 or RHTO_02350 or RHTO_07341 or RHTO_07825 or RHTO_07915

504. L-tryptophan transport (r_1219)
   H+ [extracellular] + L-tryptophan [extracellular] -> H+ [cytoplasm] + L-tryptophan [cytoplasm]
   Genes: RHTO_00393 or RHTO_00398 or RHTO_01079 or RHTO_01344 or RHTO_01346 or RHTO_02350 or RHTO_07341 or RHTO_07825 or RHTO_07915
   Note: Included by getModelFromHomology

505. tryptophan transport (r_2082)
   L-tryptophan [cytoplasm] -> L-tryptophan [mitochondrion]
   Note: Modeling reaction required for intercellular transport, gene unknown

506. r_1219_reverse
   H+ [cytoplasm] + L-tryptophan [cytoplasm] -> H+ [extracellular] + L-tryptophan [extracellular]
   Genes: RHTO_00393 or RHTO_00398 or RHTO_01079 or RHTO_01344 or RHTO_01346 or RHTO_02350 or RHTO_07341 or RHTO_07825 or RHTO_07915

507. L-tyrosine transport (r_1221)
   H+ [vacuole] + L-tyrosine [cytoplasm] -> H+ [cytoplasm] + L-tyrosine [vacuole]
   Genes: RHTO_05155
   Note: Identified from homology to Yarrowia lipolytica

508. L-tyrosine transport (r_1223)
   H+ [extracellular] + L-tyrosine [extracellular] -> H+ [cytoplasm] + L-tyrosine [cytoplasm]
   Genes: RHTO_00393 or RHTO_00398 or RHTO_01079 or RHTO_01344 or RHTO_01346 or RHTO_02350 or RHTO_07341 or RHTO_07825 or RHTO_07915
   Note: Included by getModelFromHomology

509. tyrosine transport (r_2086)
   L-tyrosine [cytoplasm] -> L-tyrosine [mitochondrion]
   Note: Modeling reaction required for intercellular transport, gene unknown

510. tyrosine transport (r_2087)
   L-tyrosine [cytoplasm] -> L-tyrosine [peroxisome]
   Note: Modeling reaction required for intercellular transport, gene unknown

511. r_2087_reverse
   L-tyrosine [peroxisome] -> L-tyrosine [cytoplasm]

512. r_1220_reverse
   L-tyrosine [cytoplasm] -> L-tyrosine [vacuole]
   Genes: RHTO_06993

513. r_1223_reverse
   H+ [cytoplasm] + L-tyrosine [cytoplasm] -> H+ [extracellular] + L-tyrosine [extracellular]
   Genes: RHTO_00393 or RHTO_00398 or RHTO_01079 or RHTO_01344 or RHTO_01346 or RHTO_02350 or RHTO_07341 or RHTO_07825 or RHTO_07915

514. L-valine transport (r_1224)
   H+ [extracellular] + L-valine [extracellular] -> H+ [cytoplasm] + L-valine [cytoplasm]
   Genes: RHTO_00393 or RHTO_00398 or RHTO_01079 or RHTO_01344 or RHTO_01346 or RHTO_02350 or RHTO_07341 or RHTO_07825 or RHTO_07915
   Note: Included by getModelFromHomology

515. valine transport (r_2093)
   L-valine [cytoplasm] -> L-valine [mitochondrion]
   Note: Modeling reaction required for intercellular transport, gene unknown

516. r_2093_reverse
   L-valine [mitochondrion] -> L-valine [cytoplasm]

517. r_1224_reverse
   H+ [cytoplasm] + L-valine [cytoplasm] -> H+ [extracellular] + L-valine [extracellular]
   Genes: RHTO_00393 or RHTO_00398 or RHTO_01079 or RHTO_01344 or RHTO_01346 or RHTO_02350 or RHTO_07341 or RHTO_07825 or RHTO_07915

518. lanosterol transport (r_1225)
   lanosterol [extracellular] -> lanosterol [cytoplasm]
   Genes: RHTO_00266 or RHTO_01810 or RHTO_02583 or RHTO_04782 or RHTO_07037
   Note: Identified from homology to Yarrowia lipolytica

519. lanosterol transport, cytoplasm-ER membrane (r_3551)
   lanosterol [cytoplasm] -> lanosterol [endoplasmic reticulum membrane]
   Note: Modeling reaction required for intercellular transport, gene unknown

520. lanosterol transport, ER membrane-lipid particle (r_3719)
   lanosterol [endoplasmic reticulum membrane] -> lanosterol [lipid particle]
   Note: Modeling reaction required for intercellular transport, gene unknown

521. r_3719_reverse
   lanosterol [lipid particle] -> lanosterol [endoplasmic reticulum membrane]

522. r_3551_reverse
   lanosterol [endoplasmic reticulum membrane] -> lanosterol [cytoplasm]

523. r_1225_reverse
   lanosterol [cytoplasm] -> lanosterol [extracellular]
   Genes: RHTO_00266 or RHTO_01810 or RHTO_02583 or RHTO_04782 or RHTO_07037

524. nicotinate transport (r_1235)
   nicotinate [extracellular] -> nicotinate [cytoplasm]
   Genes: RHTO_06262
   Note: Included by getModelFromHomology

525. r_1235_reverse
   nicotinate [cytoplasm] -> nicotinate [extracellular]
   Genes: RHTO_06262

526. octadecanoate (n-C18:0) transport (r_1236)
   stearate [cytoplasm] -> stearate [peroxisome]
   Note: Modeling reaction required for intercellular transport, gene unknown

527. r_1236_reverse
   stearate [peroxisome] -> stearate [cytoplasm]

528. stearate transport, cytoplasm-ER membrane (r_3512)
   stearate [cytoplasm] -> stearate [endoplasmic reticulum membrane]
   Note: Modeling reaction required for intercellular transport, gene unknown

529. r_3512_reverse
   stearate [endoplasmic reticulum membrane] -> stearate [cytoplasm]

530. octadecanoate (n-C18:0) transport, cytoplasm-lipid particle (r_3573)
   stearate [cytoplasm] -> stearate [lipid particle]
   Note: Modeling reaction required for intercellular transport, gene unknown

531. r_3573_reverse
   stearate [lipid particle] -> stearate [cytoplasm]

532. r_1981_reverse
   stearate [cytoplasm] -> stearate [extracellular]

533. octadecanoate (n-C18:0) transport (r_1981)
   stearate [extracellular] -> stearate [cytoplasm]
   Note: Modeling reaction required for intercellular transport, gene unknown

534. r_3610_reverse
   stearate [cytoplasm] -> stearate [cell envelope]

535. stearate transport, cell envelope-cytoplasm (r_3610)
   stearate [cell envelope] -> stearate [cytoplasm]
   Note: Modeling reaction required for intercellular transport, gene unknown

536. r_3679_reverse
   stearate [cytoplasm] -> stearate [mitochondrial membrane]

537. stearate transport, mitochondrial membrane-cytoplasm (r_3679)
   stearate [mitochondrial membrane] -> stearate [cytoplasm]
   Note: Modeling reaction required for intercellular transport, gene unknown

538. pantothenate transport (r_1241)
   (R)-pantothenate [extracellular] + H+ [extracellular] -> (R)-pantothenate [cytoplasm] + H+ [cytoplasm]
   Genes: RHTO_04753
   Note: Included by getModelFromHomology

539. r_1241_reverse
   (R)-pantothenate [cytoplasm] + H+ [cytoplasm] -> (R)-pantothenate [extracellular] + H+ [extracellular]
   Genes: RHTO_04753

540. pentaprenyl diphosphate transport (r_1242)
   pentaprenyl diphosphate [cytoplasm] -> pentaprenyl diphosphate [mitochondrion]
   Note: Modeling reaction required for intercellular transport, gene unknown

541. r_1242_reverse
   pentaprenyl diphosphate [mitochondrion] -> pentaprenyl diphosphate [cytoplasm]

542. potassium transport (r_1249)
   H+ [extracellular] + potassium [extracellular] -> H+ [cytoplasm] + potassium [cytoplasm]
   Genes: RHTO_03431 or RHTO_04767 or RHTO_04771
   Note: Included by getModelFromHomology

543. r_1249_reverse
   H+ [cytoplasm] + potassium [cytoplasm] -> H+ [extracellular] + potassium [extracellular]
   Genes: RHTO_03431 or RHTO_04767 or RHTO_04771

544. putrescine excretion (r_1250)
   putrescine [cytoplasm] -> putrescine [extracellular]
   Genes: RHTO_05974
   Note: Identified from homology, manual curation Closed in the default model.

545. putrescine transport (r_1251)
   H+ [cytoplasm] + putrescine [extracellular] -> H+ [extracellular] + putrescine [cytoplasm]
   Genes: RHTO_00516 or RHTO_02184 or RHTO_06157 or RHTO_07644
   Note: Included by getModelFromHomology

546. putrescine transport (r_1252)
   H+ [vacuole] + putrescine [cytoplasm] -> H+ [cytoplasm] + putrescine [vacuole]
   Genes: RHTO_00516 or RHTO_02184 or RHTO_06157 or RHTO_07644
   Note: Included by getModelFromHomology

547. r_1252_reverse
   H+ [cytoplasm] + putrescine [vacuole] -> H+ [vacuole] + putrescine [cytoplasm]
   Genes: RHTO_00516 or RHTO_02184 or RHTO_06157 or RHTO_07644

548. r_1251_reverse
   H+ [extracellular] + putrescine [cytoplasm] -> H+ [cytoplasm] + putrescine [extracellular]
   Genes: RHTO_00516 or RHTO_02184 or RHTO_06157 or RHTO_07644

549. pyridoxine symport (r_1253)
   H+ [extracellular] + pyridoxine [extracellular] -> H+ [cytoplasm] + pyridoxine [cytoplasm]
   Genes: RHTO_02411
   Note: Identified from homology, manual curation

550. r_1253_reverse
   H+ [cytoplasm] + pyridoxine [cytoplasm] -> H+ [extracellular] + pyridoxine [extracellular]
   Genes: RHTO_02411

551. spermidine transport (r_1260)
   H+ [cytoplasm] + spermidine [extracellular] -> H+ [extracellular] + spermidine [cytoplasm]
   Genes: RHTO_00113 or RHTO_00393 or RHTO_00398 or RHTO_00516 or RHTO_01079 or RHTO_01344 or RHTO_01346 or RHTO_02184 or RHTO_02350 or RHTO_03793 or RHTO_04954 or RHTO_06157 or RHTO_07341 or RHTO_07644 or RHTO_07825 or RHTO_07915
   Note: Included by getModelFromHomology

552. spermidine transport (r_1261)
   H+ [vacuole] + spermidine [cytoplasm] -> H+ [cytoplasm] + spermidine [vacuole]
   Genes: RHTO_00516 or RHTO_02184 or RHTO_06157 or RHTO_07644
   Note: Included by getModelFromHomology

553. r_1261_reverse
   H+ [cytoplasm] + spermidine [vacuole] -> H+ [vacuole] + spermidine [cytoplasm]
   Genes: RHTO_00516 or RHTO_02184 or RHTO_06157 or RHTO_07644

554. r_1260_reverse
   H+ [extracellular] + spermidine [cytoplasm] -> H+ [cytoplasm] + spermidine [extracellular]
   Genes: RHTO_00113 or RHTO_00393 or RHTO_00398 or RHTO_00516 or RHTO_01079 or RHTO_01344 or RHTO_01346 or RHTO_02184 or RHTO_02350 or RHTO_03793 or RHTO_04954 or RHTO_06157 or RHTO_07341 or RHTO_07644 or RHTO_07825 or RHTO_07915

555. spermine transport (r_1262)
   H+ [cytoplasm] + spermine [extracellular] -> H+ [extracellular] + spermine [cytoplasm]
   Genes: RHTO_00516 or RHTO_02184 or RHTO_06157 or RHTO_07644
   Note: Included by getModelFromHomology

556. spermine transport (r_1263)
   H+ [vacuole] + spermine [cytoplasm] -> H+ [cytoplasm] + spermine [vacuole]
   Genes: RHTO_00516 or RHTO_02184 or RHTO_06157 or RHTO_07644
   Note: Included by getModelFromHomology

557. r_1263_reverse
   H+ [cytoplasm] + spermine [vacuole] -> H+ [vacuole] + spermine [cytoplasm]
   Genes: RHTO_00516 or RHTO_02184 or RHTO_06157 or RHTO_07644

558. r_1262_reverse
   H+ [extracellular] + spermine [cytoplasm] -> H+ [cytoplasm] + spermine [extracellular]
   Genes: RHTO_00516 or RHTO_02184 or RHTO_06157 or RHTO_07644

559. succinate transport (r_1264)
   phosphate [mitochondrion] + succinate [cytoplasm] -> phosphate [cytoplasm] + succinate [mitochondrion]
   Genes: RHTO_06493
   Note: Included by getModelFromHomology

560. succinate-fumarate transport (r_1265)
   fumarate [mitochondrion] + succinate [cytoplasm] -> fumarate [cytoplasm] + succinate [mitochondrion]
   Genes: RHTO_05007
   Note: Included by getModelFromHomology

561. r_1796_reverse
   fumarate [cytoplasm] -> fumarate [extracellular]

562. formate transport (r_1796)
   fumarate [extracellular] -> fumarate [cytoplasm]
   Note: Modeling reaction required for intercellular transport, gene unknown

563. taurine transport (r_1268)
   taurine [cytoplasm] -> taurine [extracellular]
   Note: Modeling reaction required for intercellular transport, gene unknown

564. r_1268_reverse
   taurine [extracellular] -> taurine [cytoplasm]

565. urea transport (r_1273)
   2 H+ [extracellular] + urea [extracellular] -> 2 H+ [cytoplasm] + urea [cytoplasm]
   Genes: RHTO_00113 or RHTO_04954
   Note: Included by getModelFromHomology

566. r_1273_reverse
   2 H+ [cytoplasm] + urea [cytoplasm] -> 2 H+ [extracellular] + urea [extracellular]
   Genes: RHTO_00113 or RHTO_04954

567. zymosterol transport (r_1278)
   zymosterol [extracellular] -> zymosterol [cell envelope]
   Genes: RHTO_07037
   Note: Identified from homology, manual curation

568. zymosterol transport (r_2107)
   zymosterol [cell envelope] -> zymosterol [cytoplasm]
   Note: Modeling reaction required for intercellular transport, gene unknown

569. zymosterol transport, cytoplasm-ER membrane (r_3553)
   zymosterol [cytoplasm] -> zymosterol [endoplasmic reticulum membrane]
   Note: Modeling reaction required for intercellular transport, gene unknown

570. zymosterol transport, ER membrane-lipid particle (r_3720)
   zymosterol [endoplasmic reticulum membrane] -> zymosterol [lipid particle]
   Note: Modeling reaction required for intercellular transport, gene unknown

571. r_3720_reverse
   zymosterol [lipid particle] -> zymosterol [endoplasmic reticulum membrane]

572. r_3553_reverse
   zymosterol [endoplasmic reticulum membrane] -> zymosterol [cytoplasm]

573. r_2107_reverse
   zymosterol [cytoplasm] -> zymosterol [cell envelope]

574. r_1278_reverse
   zymosterol [cell envelope] -> zymosterol [extracellular]
   Genes: RHTO_07037

575. (1->3)-beta-D-glucan transport (r_1543)
   (1->3)-beta-D-glucan [cell envelope] -> (1->3)-beta-D-glucan [cytoplasm]
   Note: Modeling reaction required for intercellular transport, gene unknown

576. r_1543_reverse
   (1->3)-beta-D-glucan [cytoplasm] -> (1->3)-beta-D-glucan [cell envelope]

577. 1D-myo-inositol 1,3,4,5,6-pentakisphosphate diffusion (r_1560)
   myo-inositol 1,3,4,5,6-pentakisphosphate [cytoplasm] -> myo-inositol 1,3,4,5,6-pentakisphosphate [nucleus]
   Note: Modeling reaction required for intercellular transport, gene unknown

578. r_1560_reverse
   myo-inositol 1,3,4,5,6-pentakisphosphate [nucleus] -> myo-inositol 1,3,4,5,6-pentakisphosphate [cytoplasm]

579. 1D-myo-inositol 1-phosphate transport (r_1562)
   1D-myo-inositol 1-phosphate [endoplasmic reticulum] -> 1D-myo-inositol 1-phosphate [cytoplasm]
   Note: Modeling reaction required for intercellular transport, gene unknown

580. r_1562_reverse
   1D-myo-inositol 1-phosphate [cytoplasm] -> 1D-myo-inositol 1-phosphate [endoplasmic reticulum]

581. 2-dehydro-3-deoxy-D-arabino-heptonate7-phohsphate transport (r_1567)
   7-phospho-2-dehydro-3-deoxy-D-arabino-heptonic acid [cytoplasm] -> 7-phospho-2-dehydro-3-deoxy-D-arabino-heptonic acid [mitochondrion]
   Note: Modeling reaction required for intercellular transport, gene unknown

582. r_1567_reverse
   7-phospho-2-dehydro-3-deoxy-D-arabino-heptonic acid [mitochondrion] -> 7-phospho-2-dehydro-3-deoxy-D-arabino-heptonic acid [cytoplasm]

583. 2-dehydropantoate transport (r_1568)
   2-dehydropantoate [cytoplasm] -> 2-dehydropantoate [mitochondrion]
   Note: Modeling reaction required for intercellular transport, gene unknown

584. r_1568_reverse
   2-dehydropantoate [mitochondrion] -> 2-dehydropantoate [cytoplasm]

585. 2-isopropylmalate transport (r_1573)
   2-isopropylmalate [cytoplasm] -> 2-isopropylmalate [extracellular]
   Note: Modeling reaction required for intercellular transport, gene unknown

586. r_1573_reverse
   2-isopropylmalate [extracellular] -> 2-isopropylmalate [cytoplasm]

587. 2-isopropylmalate transport (r_1574)
   2-isopropylmalate [cytoplasm] -> 2-isopropylmalate [mitochondrion]
   Note: Modeling reaction required for intercellular transport, gene unknown

588. r_1574_reverse
   2-isopropylmalate [mitochondrion] -> 2-isopropylmalate [cytoplasm]

589. 2-methyl-1-butanol transport (r_1575)
   2-methylbutanol [cytoplasm] -> 2-methylbutanol [extracellular]
   Note: Modeling reaction required for intercellular transport, gene unknown

590. r_1575_reverse
   2-methylbutanol [extracellular] -> 2-methylbutanol [cytoplasm]

591. 2-methyl-1-butanol transport (r_1576)
   2-methylbutanol [cytoplasm] -> 2-methylbutanol [mitochondrion]
   Note: Modeling reaction required for intercellular transport, gene unknown

592. r_1576_reverse
   2-methylbutanol [mitochondrion] -> 2-methylbutanol [cytoplasm]

593. 2-methylbutanal transport (r_1578)
   2-methylbutanal [cytoplasm] -> 2-methylbutanal [extracellular]
   Note: Modeling reaction required for intercellular transport, gene unknown

594. r_1578_reverse
   2-methylbutanal [extracellular] -> 2-methylbutanal [cytoplasm]

595. 2-methylbutanal transport (r_1579)
   2-methylbutanal [cytoplasm] -> 2-methylbutanal [mitochondrion]
   Note: Modeling reaction required for intercellular transport, gene unknown

596. r_1579_reverse
   2-methylbutanal [mitochondrion] -> 2-methylbutanal [cytoplasm]

597. 2-methylpropanal transport (r_1582)
   isobutyraldehyde [cytoplasm] -> isobutyraldehyde [extracellular]
   Note: Modeling reaction required for intercellular transport, gene unknown

598. r_1582_reverse
   isobutyraldehyde [extracellular] -> isobutyraldehyde [cytoplasm]

599. 2-methylpropanal transport (r_1583)
   isobutyraldehyde [cytoplasm] -> isobutyraldehyde [mitochondrion]
   Note: Modeling reaction required for intercellular transport, gene unknown

600. r_1583_reverse
   isobutyraldehyde [mitochondrion] -> isobutyraldehyde [cytoplasm]

601. 2-oxobutanoate transporter (r_1585)
   2-oxobutanoate [cytoplasm] -> 2-oxobutanoate [mitochondrion]
   Note: Modeling reaction required for intercellular transport, gene unknown

602. r_1585_reverse
   2-oxobutanoate [mitochondrion] -> 2-oxobutanoate [cytoplasm]

603. 2-phenylethanol transport (r_1590)
   2-phenylethanol [extracellular] -> 2-phenylethanol [cytoplasm]
   Note: Modeling reaction required for intercellular transport, gene unknown

604. r_1590_reverse
   2-phenylethanol [cytoplasm] -> 2-phenylethanol [extracellular]

605. r_1591_reverse
   2-phenylethanol [cytoplasm] -> 2-phenylethanol [mitochondrion]

606. 2-phenylethanol transport (r_1591)
   2-phenylethanol [mitochondrion] -> 2-phenylethanol [cytoplasm]
   Note: Modeling reaction required for intercellular transport, gene unknown

607. 3-carboxy-4-methyl-2-oxopentanoate transport (r_1595)
   (2S)-2-isopropyl-3-oxosuccinate [cytoplasm] -> (2S)-2-isopropyl-3-oxosuccinate [mitochondrion]
   Note: Modeling reaction required for intercellular transport, gene unknown

608. r_1595_reverse
   (2S)-2-isopropyl-3-oxosuccinate [mitochondrion] -> (2S)-2-isopropyl-3-oxosuccinate [cytoplasm]

609. 3-methyl-2-oxopentanoate transport (r_1596)
   (S)-3-methyl-2-oxopentanoate [cytoplasm] -> (S)-3-methyl-2-oxopentanoate [mitochondrion]
   Note: Modeling reaction required for intercellular transport, gene unknown

610. r_1596_reverse
   (S)-3-methyl-2-oxopentanoate [mitochondrion] -> (S)-3-methyl-2-oxopentanoate [cytoplasm]

611. r_1597_reverse
   (S)-3-methyl-2-oxopentanoate [cytoplasm] -> (S)-3-methyl-2-oxopentanoate [extracellular]

612. 3-methyl-oxopentanoate trasport (r_1597)
   (S)-3-methyl-2-oxopentanoate [extracellular] -> (S)-3-methyl-2-oxopentanoate [cytoplasm]
   Note: Modeling reaction required for intercellular transport, gene unknown

613. 3-methylbutanal transport (r_1599)
   3-methylbutanal [cytoplasm] -> 3-methylbutanal [extracellular]
   Note: Modeling reaction required for intercellular transport, gene unknown

614. r_1599_reverse
   3-methylbutanal [extracellular] -> 3-methylbutanal [cytoplasm]

615. 3-methylbutanal transport (r_1600)
   3-methylbutanal [cytoplasm] -> 3-methylbutanal [mitochondrion]
   Note: Modeling reaction required for intercellular transport, gene unknown

616. r_1600_reverse
   3-methylbutanal [mitochondrion] -> 3-methylbutanal [cytoplasm]

617. 3-octaprenyl-4-hydroxybenzoate transport (r_1601)
   3-hexaprenyl-4-hydroxybenzoic acid [cytoplasm] -> 3-hexaprenyl-4-hydroxybenzoic acid [mitochondrion]
   Note: Modeling reaction required for intercellular transport, gene unknown

618. r_1601_reverse
   3-hexaprenyl-4-hydroxybenzoic acid [mitochondrion] -> 3-hexaprenyl-4-hydroxybenzoic acid [cytoplasm]

619. 4-aminobenzoate transport (r_1605)
   4-aminobenzoate [cytoplasm] -> 4-aminobenzoate [extracellular]
   Note: Modeling reaction required for intercellular transport, gene unknown

620. r_1605_reverse
   4-aminobenzoate [extracellular] -> 4-aminobenzoate [cytoplasm]

621. 4-aminobenzoate transport (r_1606)
   4-aminobenzoate [cytoplasm] -> 4-aminobenzoate [mitochondrion]
   Note: Modeling reaction required for intercellular transport, gene unknown

622. r_1606_reverse
   4-aminobenzoate [mitochondrion] -> 4-aminobenzoate [cytoplasm]

623. 4-hydroxy-2-oxoglutarate transport (r_1609)
   4-hydroxy-2-oxoglutarate [cytoplasm] -> 4-hydroxy-2-oxoglutarate [mitochondrion]
   Note: Modeling reaction required for intercellular transport, gene unknown

624. r_1609_reverse
   4-hydroxy-2-oxoglutarate [mitochondrion] -> 4-hydroxy-2-oxoglutarate [cytoplasm]

625. 4-hydroxy-2-oxoglutarate transport (r_1610)
   4-hydroxy-2-oxoglutarate [cytoplasm] -> 4-hydroxy-2-oxoglutarate [peroxisome]
   Note: Modeling reaction required for intercellular transport, gene unknown

626. r_1610_reverse
   4-hydroxy-2-oxoglutarate [peroxisome] -> 4-hydroxy-2-oxoglutarate [cytoplasm]

627. 4-hydroxybenzoate transport (r_1611)
   4-hydroxybenzoate [cytoplasm] -> 4-hydroxybenzoate [mitochondrion]
   Note: Modeling reaction required for intercellular transport, gene unknown

628. r_1611_reverse
   4-hydroxybenzoate [mitochondrion] -> 4-hydroxybenzoate [cytoplasm]

629. 7,8-diaminononanoate transport (r_1628)
   7,8-diaminononanoate [extracellular] -> 7,8-diaminononanoate [cytoplasm]
   Note: Modeling reaction required for intercellular transport, gene unknown

630. r_1628_reverse
   7,8-diaminononanoate [cytoplasm] -> 7,8-diaminononanoate [extracellular]

631. acetaldehyde transport (r_1632)
   acetaldehyde [mitochondrion] -> acetaldehyde [cytoplasm]
   Note: Modeling reaction required for intercellular transport, gene unknown

632. r_1632_reverse
   acetaldehyde [cytoplasm] -> acetaldehyde [mitochondrion]

633. r_1633_reverse
   acetaldehyde [cytoplasm] -> acetaldehyde [extracellular]

634. acetaldehyde transport (r_1633)
   acetaldehyde [extracellular] -> acetaldehyde [cytoplasm]
   Note: Modeling reaction required for intercellular transport, gene unknown

635. acetyl-CoA transport (r_1637)
   acetyl-CoA [cytoplasm] -> acetyl-CoA [nucleus]
   Note: Modeling reaction required for intercellular transport, gene unknown

636. r_1637_reverse
   acetyl-CoA [nucleus] -> acetyl-CoA [cytoplasm]

637. adenosine 3',5'-bisphosphate transport (r_1642)
   adenosine 3',5'-bismonophosphate [cytoplasm] -> adenosine 3',5'-bismonophosphate [mitochondrion]
   Note: Modeling reaction required for intercellular transport, gene unknown

638. r_1642_reverse
   adenosine 3',5'-bismonophosphate [mitochondrion] -> adenosine 3',5'-bismonophosphate [cytoplasm]

639. r_1998_reverse
   adenosine 3',5'-bismonophosphate [cytoplasm] -> adenosine 3',5'-bismonophosphate [extracellular]

640. PAP uniport (r_1998)
   adenosine 3',5'-bismonophosphate [extracellular] -> adenosine 3',5'-bismonophosphate [cytoplasm]
   Note: Modeling reaction required for intercellular transport, gene unknown

641. bicarbonate transport (r_1669)
   bicarbonate [cytoplasm] -> bicarbonate [nucleus]
   Note: Modeling reaction required for intercellular transport, gene unknown

642. r_1669_reverse
   bicarbonate [nucleus] -> bicarbonate [cytoplasm]